Lipids in an organism or community that the file does not name
Subsystem of bin_101 (msysbio/microbetag), a genome-scale metabolic model of an organism or community that the file does not name. It holds 3 reactions and 3 genes.
The model file names no subsystems; reactions are grouped by the subsystem or pathway that their identifiers have in BiGG, VMH, KEGG or MetaCyc, so a group may be only a fragment of its pathway.

- 2 2-Methylbutanoyl-CoA + O2 => 2 Trans-2-Methylbut-2-enoyl-CoA + 2 H2O in the cytosol. Acyl CoA dehydrogenase  2 methylbutnoyl CoA (EC 1.3.99.2), no gene assigned. MetaNetX MNXR95309.
- 3-Hydroxy-2-methylpropanoate + Nicotinamide adenine dinucleotide => H+ + S Methylmalonate semialdehyde + Nicotinamide adenine dinucleotide - reduced in the cytosol. 3 hydroxyacyl CoA dehydrogenase, no gene assigned. MetaNetX MNXR100553.
- Acetyl-CoA + 17 H+ + 6 Malonyl CoA + 12 Nicotinamide adenine dinucleotide phosphate - reduced => 6 CO2 + 7 Coenzyme A + 5 H2O + 12 Nicotinamide adenine dinucleotide phosphate + Tetradecanoate (n-C14:0) in the cytosol. B-ketoacyl synthetase (n-C14:0) (EC 2.3.1.41), encoded by (c_000000013375_13 and c_000000020401_16) or (c_000000013109_21 and c_000000013375_13 and c_000000020401_16). MetaNetX MNXR100917.

Genes: c_000000013375_13, c_000000020401_16, c_000000013109_21